One subsystem of Gut microbiome atlas model msp_0194, a genome-scale metabolic model of [Clostridium] sp. 42 12 & CAG:75 (metagenomic species pangenome msp_0194): 6 reactions.
The model file names no subsystems; reactions are grouped by the subsystem or pathway that their identifiers have in BiGG, VMH, KEGG or MetaCyc, so a group may be only a fragment of its pathway.

reaction | equation | compartment | EC | gene rule | PMID
rxn07679 | H2O + trans-2-Enoyl-OPC8-CoA => 3-Hydroxy-OPC8-CoA | cytosol | 4.2.1.17, 4.2.1.74 | - | -
rxn07680 | NADH + H+ + 3-Oxo-OPC8-CoA => NAD + 3-Hydroxy-OPC8-CoA | cytosol | 1.1.1.35, 1.1.1.211 | - | -
rxn07683 | H2O + trans-2-Enoyl-OPC6-CoA => 3-Hydroxy-OPC6-CoA | cytosol | 4.2.1.17, 4.2.1.74 | - | -
rxn07684 | NADH + H+ + 3-Oxo-OPC6-CoA => NAD + 3-Hydroxy-OPC6-CoA | cytosol | 1.1.1.35, 1.1.1.211 | - | -
rxn07687 | H2O + trans-2-Enoyl-OPC4-CoA => 3-Hydroxy-OPC4-CoA | cytosol | 4.2.1.17, 4.2.1.74 | - | -
rxn07688 | NADH + H+ + 3-Oxo-OPC4-CoA => NAD + 3-Hydroxy-OPC4-CoA | cytosol | 1.1.1.35, 1.1.1.211 | - | -

Subsystem: alpha-Linolenic acid metabolism